The Consensus Genome-Scale Metabolic Model of Yeast (hongzhonglu/digital_cell_course): Phenylalanine, tyrosine and tryptophan biosynthesis
Organism: Saccharomyces cerevisiae S288C
21 reactions and 14 genes.

reaction | equation | compartment | EC | gene rule | PMID
2-deoxy-D-arabino-heptulosonate 7-phosphate synthetase | D-erythrose 4-phosphate + H2O + phosphoenolpyruvate => 7-phospho-2-dehydro-3-deoxy-D-arabino-heptonic acid + phosphate | mitochondrion | 2.5.1.54 | ARO3 [YDR035W] or ARO4 [YBR249C] | -
3-deoxy-D-arabino-heptulosonate 7-phosphate synthetase | D-erythrose 4-phosphate + H2O + phosphoenolpyruvate => 7-phospho-2-dehydro-3-deoxy-D-arabino-heptonic acid + phosphate | cytoplasm | 2.5.1.54 | ARO4 [YBR249C] or ARO3 [YDR035W] | 2880280
3-dehydroquinate synthase | 7-phospho-2-dehydro-3-deoxy-D-arabino-heptonic acid => 3-dehydroquinate + phosphate | cytoplasm | 1.1.1.25, 2.5.1.19, 2.7.1.71, 4.2.1.10, 4.2.3.4 | ARO1 [YDR127W] | 6355828
3-dehydroquinate dehydratase | 3-dehydroquinate => 3-dehydroshikimate + H2O | cytoplasm | 1.1.1.25, 2.5.1.19, 2.7.1.71, 4.2.1.10, 4.2.3.4 | ARO1 [YDR127W] | -
shikimate dehydrogenase | 3-dehydroshikimate + H+ + NADPH => NADP(+) + shikimate | cytoplasm | 1.1.1.25, 2.5.1.19, 2.7.1.71, 4.2.1.10, 4.2.3.4 | ARO1 [YDR127W] | 6355828
prephenate dehydrogenase (NADP) | NADP(+) + prephenate => 3-(4-hydroxyphenyl)pyruvate + carbon dioxide + NADPH | cytoplasm | 1.3.1.13 | TYR1 [YBR166C] | 2697638
tyrosine transaminase | 3-(4-hydroxyphenyl)pyruvate + L-alanine <=> L-tyrosine + pyruvate | cytoplasm | 2.6.1.57, 2.6.1.7 | ARO9 [YHR137W] | 9491082, 9491083
phenylalanine transaminase | L-phenylalanine + pyruvate <=> keto-phenylpyruvate + L-alanine | cytoplasm | 2.6.1.58, 2.6.1.7 | ARO9 [YHR137W] | 9491082, 9491083
phenylalanine transaminase | 2-oxoglutarate + L-phenylalanine <=> keto-phenylpyruvate + L-glutamate | cytoplasm | 2.6.1.39, 2.6.1.57 | ARO8 [YGL202W] | 9491082, 9491083
tryptophan transaminase | keto-phenylpyruvate + L-tryptophan => indole-3-pyruvate + L-phenylalanine | cytoplasm | 2.6.1.57, 2.6.1.7 | ARO9 [YHR137W] | 9491082, 9491083
shikimate kinase | ATP + shikimate => 3-phosphoshikimic acid + ADP + H+ | cytoplasm | 1.1.1.25, 2.5.1.19, 2.7.1.71, 4.2.1.10, 4.2.3.4 | ARO1 [YDR127W] | 6355828
3-phosphoshikimate 1-carboxyvinyltransferase | 3-phosphoshikimic acid + phosphoenolpyruvate => 5-O-(1-carboxyvinyl)-3-phosphoshikimic acid + phosphate | cytoplasm | 1.1.1.25, 2.5.1.19, 2.7.1.71, 4.2.1.10, 4.2.3.4 | ARO1 [YDR127W] | 6355828
chorismate synthase | 5-O-(1-carboxyvinyl)-3-phosphoshikimic acid => chorismate + phosphate | cytoplasm | 4.2.3.5 | ARO2 [YGL148W] | 8971708
anthranilate synthase | chorismate + L-glutamine => anthranilate + H+ + L-glutamate + pyruvate | cytoplasm | 4.1.3.27 | TRP2 [YER090W] and TRP3 [YKL211C] | 8001582
anthranilate phosphoribosyltransferase | anthranilate + PRPP => diphosphate + N-(5-phospho-beta-D-ribosyl)anthranilate | cytoplasm | 2.4.2.18 | TRP4 [YDR354W] | -
phosphoribosylanthranilate isomerase | N-(5-phospho-beta-D-ribosyl)anthranilate => 1-(2-carboxyphenylamino)-1-deoxy-D-ribulose 5-phosphate | cytoplasm | 5.3.1.24 | TRP1 [YDR007W] | 348687
indole-3-glycerol-phosphate synthase | 1-(2-carboxyphenylamino)-1-deoxy-D-ribulose 5-phosphate + H+ => 1-C-(indol-3-yl)glycerol 3-phosphate + carbon dioxide + H2O | cytoplasm | 4.1.1.48, 4.1.3.27 | TRP3 [YKL211C] | 6323449
tryptophan synthase (indoleglycerol phosphate) | 1-C-(indol-3-yl)glycerol 3-phosphate + L-serine => glyceraldehyde 3-phosphate + H2O + L-tryptophan | cytoplasm | 4.2.1.20 | TRP5 [YGL026C] | 6342605
tryptophan transaminase | 2-oxoglutarate + L-tryptophan => indole-3-pyruvate + L-glutamate | cytoplasm | 2.6.1.39, 2.6.1.57 | ARO8 [YGL202W] | 9491082, 9491083
chorismate mutase | chorismate => prephenate | cytoplasm | 5.4.99.5 | ARO7 [YPR060C] | 3027508
prephenate dehydratase | H+ + prephenate => carbon dioxide + H2O + keto-phenylpyruvate | cytoplasm | 4.2.1.51 | PHA2 [YNL316C] | 7502583

Genes: ARO3, ARO4, ARO1, TRP4, TRP2, TRP3, ARO7, ARO2, ARO8, TRP1, PHA2, TYR1, TRP5, ARO9